Vitamin B12 metabolism in Staphylococcus aureus subsp aureus RN4220
Subsystem of AGORA2 Staphylococcus aureus subsp aureus RN4220, a genome-scale metabolic model of Staphylococcus aureus subsp aureus RN4220, version 2.01. It holds 11 reactions and 3 genes.

1. Cobinamide adenyltransferase, EC 2.5.1.17
   ATP + Cobinamide + H+ <-> Adenosyl cobinamide + triphosphate(5-)  (cytosol)

2. Adenosyl cobinamide kinase, EC 2.7.1.156
   Adenosyl cobinamide + ATP -> Adenosyl cobinamide phosphate + ADP + H+  (cytosol)

3. Adenosyl cobinamide phosphate guanyltransferase, EC 2.7.1.156
   Adenosyl cobinamide phosphate + GTP + H+ -> Adenosine-GDP-cobinamide + Diphosphate  (cytosol)

4. Adenosylcobalamin 5-phosphate synthase, EC 3.1.3.73
   Adenosine-GDP-cobinamide + N1-(alpha-D-ribosyl)-5,6-dimethylbenzimidazole -> Adenosylcobalamin + GMP + H+  (cytosol)

5. cob(I)alamin adenosyltransferase, EC 2.5.1.17
   ATP + Cob(I)alamin + H+ <-> Adenosylcobalamin + triphosphate(5-)  (cytosol)

6. Oxygen Independent coproporphyrinogen-III oxidase, EC 1.3.99.22
   2 S-Adenosyl-L-methionine + Coproporphyrinogen III -> 2 CO2 + 2 5-Deoxyadenosine + 2 L-methionine + Protoporphyrinogen IX  (cytosol)

7. alpha-ribazole 5-phosphate phosphatase, EC 3.1.3.-
   N1-(5-Phospho-alpha-D-ribosyl)-5,6-dimethylbenzimidazole + H2O -> phosphate + N1-(alpha-D-ribosyl)-5,6-dimethylbenzimidazole  (cytosol)

8. S adenosyl L methionine uroporphyrinogen III C methyltransferase
   S-Adenosyl-L-methionine + Uroporphyrinogen III <-> S-Adenosyl-L-homocysteine + H+ + Precorrin 1  (cytosol)
   Genes: GG5_RS0110710

9. S adenosyl L methionine precorrin 1 C methyltransferase
   S-Adenosyl-L-methionine + Precorrin 1 <-> S-Adenosyl-L-homocysteine + dihydrosirohydrochlorin  (cytosol)
   Genes: GG5_RS0110710

10. sirohydrochlorin dehydrogenase (NAD), EC 1.3.1.76, 2.1.1.107
   dihydrosirohydrochlorin + NAD+ -> H+ + NADH + sirohydrochlorin  (cytosol)
   Genes: 561307.5.1903_2.peg or 561307.5.831_1.peg

11. sirohydrochlorin ferrochelatase, EC 2.1.1.107, 1.3.1.76, 4.99.1.4
   Fe2+ + sirohydrochlorin -> 3 H+ + Siroheme  (cytosol)